# De Novo Triacylglycerol Biosynthesis TG(24:0/18:0/24:1(15Z)) (SMP0020143, PW021018)

Organism: Homo sapiens
Category: Metabolic

## Summary
A triglyceride (TG, triacylglycerol, TAG, or triacylglyceride) is an ester derived from glycerol and three fatty acids. Triglycerides are the main constituents of body fat in humans and other animals, as well as vegetable fat. They are also present in the blood to enable the bidirectional transference of adipose fat and blood glucose from the liver, and are a major component of human skin oils. (Wikipedia) De novo biosynthesis of triglycerides is also known as the phosphatidic acid pathway, and it is mainly associated with the liver and adipose tissue. All membrane-localized enzymes are coloured dark green in the image. First, dihydroxyacetone phosphate (or glycerone phosphate) from glycolysis is used by the cytosolic enzyme glycerol-3-phosphate dehydrogenase [NAD(+)] to synthesize sn-glycerol 3-phosphate. Second, the mitochondrial outer membrane enzyme glycerol-3-phosphate acyltransferase esterifies an acyl-group to the sn-1 position of sn-glycerol 3-phosphate to form 1-acyl-sn-glycerol 3-phosphate (lysophosphatidic acid or LPA). The next three steps are localized to the endoplasmic reticulum membrane. The enzyme 1-acyl-sn-glycerol-3-phosphate acyltransferase converts LPA into phosphatidic acid (1,2-diacyl-sn-glycerol 3-phosphate) by esterifying an acyl-group to the sn-2 position of the glycerol backbone. Next, magnesium-dependent phosphatidate phosphatase catalyzes the conversion of phosphatidic acid into diacylglycerol. Last, the enzyme diacylglycerol O-acyltransferase synthesizes triacylglycerol from diacylglycerol and a fatty acyl-CoA.

## Proteins
Glycerol-3-phosphate acyltransferase 1, mitochondrial (GPAM, Q9HCL2); Glycerol-3-phosphate dehydrogenase [NAD(+)], cytoplasmic (GPD1, P21695); 1-acyl-sn-glycerol-3-phosphate acyltransferase alpha (AGPAT1, Q99943); Diacylglycerol O-acyltransferase 1 (DGAT1, O75907); Phosphatidate phosphatase LPIN1 (LPIN1, Q14693)

## Metabolites
Coenzyme A; DG(24:0/18:0/0:0); Dihydroxyacetone phosphate; Glycerol 3-phosphate; Hydrogen Ion; LPA(24:0/0:0); NAD; NADH; Nervonoyl-CoA; PA(24:0/18:0); Phosphate; Stearoyl-CoA; TG(24:0/18:0/24:1(15Z)); Tetracosanoyl-CoA; Water

## Reactions and transport
1. NADH + Dihydroxyacetone phosphate + Hydrogen Ion => NAD + Glycerol 3-phosphate; enzyme: Glycerol-3-phosphate dehydrogenase [NAD(+)], cytoplasmic (GPD1)
2. Tetracosanoyl-CoA + Glycerol 3-phosphate => Coenzyme A + LPA(24:0/0:0); enzyme: Glycerol-3-phosphate acyltransferase 1, mitochondrial (GPAM)
3. Stearoyl-CoA + LPA(24:0/0:0) => Coenzyme A + PA(24:0/18:0); enzyme: 1-acyl-sn-glycerol-3-phosphate acyltransferase alpha (AGPAT1)
4. Water + PA(24:0/18:0) => DG(24:0/18:0/0:0) + Phosphate; enzyme: Phosphatidate phosphatase LPIN1 (LPIN1)
5. Nervonoyl-CoA + DG(24:0/18:0/0:0) => Coenzyme A + TG(24:0/18:0/24:1(15Z)); enzyme: Diacylglycerol O-acyltransferase 1 (DGAT1)

## Linked pathways
Glycolysis via Dihydroxyacetone phosphate

## References
PMID 18238778, PMID 21873652, PMID 16214399, PMID 8944226, PMID 24549054, PMID 7772607, PMID 14702039, PMID 17974005